AGORA2 Enterococcus faecium UAA720: Transport, extracellular (part 2 of 2)
Organism: Enterococcus faecium UAA720
158 reactions and 193 genes.

78. Glycyl-L-tyrosine transport via ABC system (GLYTYRabc)
   ATP [cytosol] + Glycyl-L-tyrosine [extracellular space] + H2O [cytosol] → ADP [cytosol] + Glycyl-L-tyrosine [cytosol] + H+ [cytosol] + phosphate [cytosol]
   Genes: (SK9_RS04770 or SK9_RS16895) or (SK9_RS04780 or SK9_RS16885) or (SK9_RS16890 or SK9_RS04765) or (SK9_RS16870 or SK9_RS04785)
   MetaNetX MNXR29611

79. Glycine Reversible Transport via Proton Symport (GLYt2r)
   Glycine [extracellular space] + H+ [extracellular space] ⇌ Glycine [cytosol] + H+ [cytosol]
   Genes: 1157458.3.319_7.peg or 1157458.3.467_7.peg or 1157458.3.762_7.peg
   MetaNetX MNXR100368

80. H2O Transport via Diffusion (H2Ot)
   H2O [extracellular space] ⇌ H2O [cytosol]
   MetaNetX MNXR98641

81. Heme transport via ABC system (HEMEti), EC 3.6.3.41
   ATP [cytosol] + H2O [cytosol] + Protoheme [extracellular space] → ADP [cytosol] + H+ [cytosol] + Protoheme [cytosol] + phosphate [cytosol]
   MetaNetX MNXR76153

82. Mercury (Hg+2) ABC transporter (HG2abc)
   ATP [cytosol] + H2O [cytosol] + Hg2+ [cytosol] → ADP [cytosol] + H+ [cytosol] + Hg2+ [extracellular space] + phosphate [cytosol]
   Genes: SK9_RS11780 or SK9_RS06675 or SK9_RS11785 or SK9_RS15260 or SK9_RS08890 or SK9_RS11815
   MetaNetX MNXR2956

83. Transport of L-Histidine by Y+ Transporter (HISCAT1)
   L-histidine [cytosol] ⇌ L-histidine [extracellular space]
   Genes: 1157458.3.621_16.peg

84. Hydroxymethylpyrimidine transport via ABC (HMPyrABC)
   4-Amino-5-hydroxymethyl-2-methylpyrimidine [extracellular space] + ATP [cytosol] + H2O [cytosol] → 4-Amino-5-hydroxymethyl-2-methylpyrimidine [cytosol] + ADP [cytosol] + H+ [cytosol] + phosphate [cytosol]
   Genes: 1157458.3.2090.peg

85. Hypoxanthine Transport (HYXNt)
   Hypoxanthine [extracellular space] ⇌ Hypoxanthine [cytosol]
   Genes: SK9_RS15295 or SK9_RS05840
   MetaNetX MNXR100749

86. L-isoleucine reversible transport via proton symport (ILEt2r)
   H+ [extracellular space] + L-isoleucine [extracellular space] ⇌ H+ [cytosol] + L-isoleucine [cytosol]
   Genes: SK9_RS12120 or SK9_RS05010
   MetaNetX MNXR3095

87. Transport of L-Isoleucine  via Sodium Symport (ILEt4)
   L-isoleucine [extracellular space] + Sodium [extracellular space] → L-isoleucine [cytosol] + Sodium [cytosol]
   Genes: 1157458.3.317_27.peg
   MetaNetX MNXR100823

88. Lactulose transport via proton symport (LACTLt)
   H+ [extracellular space] + Lactulose [extracellular space] ⇌ H+ [cytosol] + Lactulose [cytosol]

89. Lactose transport via PEP:Pyr PTS (LACpts), EC 2.8.3.1
   Lactose [extracellular space] + Phosphoenolpyruvate [cytosol] → Lactose 6-phosphate [cytosol] + Pyruvate [cytosol]
   Genes: SK9_RS04450 or SK9_RS04445 or SK9_RS04450
   MetaNetX MNXR3198

90. lactose transport via ABC system (import) (LCTSabc)
   ATP [cytosol] + H2O [cytosol] + Lactose [extracellular space] → ADP [cytosol] + H+ [cytosol] + Lactose [cytosol] + phosphate [cytosol]
   Genes: SK9_RS13480 and unknown genes
   MetaNetX MNXR3207

91. L-leucine reversible transport via proton symport (LEUt2r)
   H+ [extracellular space] + L-leucine [extracellular space] ⇌ H+ [cytosol] + L-leucine [cytosol]
   Genes: SK9_RS12120 or SK9_RS05010
   MetaNetX MNXR3223

92. Transport of L-Leucine via Sodium Symport (LEUt4)
   L-leucine [extracellular space] + Sodium [extracellular space] → L-leucine [cytosol] + Sodium [cytosol]
   Genes: 1157458.3.317_27.peg
   MetaNetX MNXR101056

93. L-lysine reversible transport via proton symport (LYSt2r)
   H+ [extracellular space] + L-lysine [extracellular space] ⇌ H+ [cytosol] + L-lysine [cytosol]
   Genes: 1157458.3.320_25.peg or 1157458.3.321_23_24.peg or 1157458.3.321_23_24.peg
   MetaNetX MNXR3355

94. L-Lactate Reversible Transport via Proton Symport (L_LACt2r)
   H+ [extracellular space] + L-lactate [extracellular space] ⇌ H+ [cytosol] + L-lactate [cytosol]
   MetaNetX MNXR101277

95. maltohexaose transport via ABC system (MALTHXabc)
   ATP [cytosol] + H2O [cytosol] + Maltohexaose [extracellular space] → ADP [cytosol] + H+ [cytosol] + Maltohexaose [cytosol] + phosphate [cytosol]
   Genes: (SK9_RS09780 or SK9_RS17780 or SK9_RS17775) or (SK9_RS09775 or SK9_RS16555) or SK9_RS09785
   MetaNetX MNXR55687

96. Maltotriose transport via ABC system (MALTTRabc), EC 3.6.3
   ATP [cytosol] + H2O [cytosol] + maltotriose [extracellular space] → ADP [cytosol] + H+ [cytosol] + maltotriose [cytosol] + phosphate [cytosol]
   Genes: (SK9_RS17775 or SK9_RS17780 or SK9_RS09780) and unknown gene and (SK9_RS09775 or SK9_RS16555) and SK9_RS09785
   MetaNetX MNXR55689

97. maltose transport via ABC system (MALTabc), EC 3.6.3.19
   ATP [cytosol] + H2O [cytosol] + Maltose [extracellular space] → ADP [cytosol] + H+ [cytosol] + Maltose [cytosol] + phosphate [cytosol]
   Genes: (SK9_RS15755 and SK9_RS15750 and SK9_RS15745) or SK9_RS16945 or unknown genes and SK9_RS13480) or ((SK9_RS17775 or SK9_RS17780 or SK9_RS09780) and (SK9_RS16555 or SK9_RS09775) and SK9_RS09785)
   MetaNetX MNXR3403

98. maltose transport via PEP:Pyr PTS (MALTpts)
   Maltose [extracellular space] + Phosphoenolpyruvate [cytosol] → Maltose 6-phosphate [cytosol] + Pyruvate [cytosol]
   Genes: SK9_RS06050 and unknown gene and SK9_RS15120 and SK9_RS06050
   MetaNetX MNXR3404

99. mannotriose transport via ABC transporter (MANTRabc)
   ATP [cytosol] + H2O [cytosol] + mannotriose (beta-1,4) [extracellular space] → ADP [cytosol] + H+ [cytosol] + mannotriose (beta-1,4) [cytosol] + phosphate [cytosol]

100. mannose transport via ABC transporter (MANabc)
   ATP [cytosol] + H2O [cytosol] + D-Mannose [extracellular space] → ADP [cytosol] + H+ [cytosol] + D-Mannose [cytosol] + phosphate [cytosol]

101. D-mannose transport via PEP:Pyr PTS (MANpts)
   D-Mannose [extracellular space] + Phosphoenolpyruvate [cytosol] → D-Mannose 6-phosphate [cytosol] + Pyruvate [cytosol]
   Genes: (SK9_RS06870 or SK9_RS16995 or SK9_RS14585 or SK9_RS14260 or SK9_RS11425) or (unknown gene and (SK9_RS14575 or SK9_RS16980 or SK9_RS06885) and (SK9_RS06875 or SK9_RS16990 or SK9_RS14580 or SK9_RS14255) and SK9_RS15120 and (SK9_RS14250 or SK9_RS11420 or SK9_RS16985 or SK9_RS14570 or SK9_RS14575 or SK9_RS06880))
   MetaNetX MNXR3429

102. L-methionyl-L-alanine transport via ABC system (METALAabc)
   ATP [cytosol] + H2O [cytosol] + L-methionyl-L-alanine [extracellular space] → ADP [cytosol] + H+ [cytosol] + L-methionyl-L-alanine [cytosol] + phosphate [cytosol]
   Genes: (SK9_RS04770 or SK9_RS16895) or (SK9_RS04780 or SK9_RS16885) or (SK9_RS04765 or SK9_RS16890) or (SK9_RS16870 or SK9_RS04785)
   MetaNetX MNXR79907

103. D-methionine transport via ABC system (METDabc)
   ATP [cytosol] + H2O [cytosol] + D-Methionine [extracellular space] → ADP [cytosol] + H+ [cytosol] + D-Methionine [cytosol] + phosphate [cytosol]
   Genes: (SK9_RS13975 or SK9_RS13695) and (SK9_RS13690 or SK9_RS13970) and unknown gene
   MetaNetX MNXR3489

104. L-methionine S-oxide transport via ABC system (METSOX1abc)
   ATP [cytosol] + H2O [cytosol] + L-Methionine Sulfoxide [extracellular space] → ADP [cytosol] + H+ [cytosol] + L-Methionine Sulfoxide [cytosol] + phosphate [cytosol]
   Genes: unknown gene and (SK9_RS13690 or SK9_RS13970) and (SK9_RS13975 or SK9_RS13695)
   MetaNetX MNXR3496

105. L-methionine R-oxide transport via ABC system (METSOX2abc)
   ATP [cytosol] + H2O [cytosol] + L-methionine-R-sulfoxide [extracellular space] → ADP [cytosol] + H+ [cytosol] + L-methionine-R-sulfoxide [cytosol] + phosphate [cytosol]
   Genes: unknown gene and (SK9_RS13695 or SK9_RS13975) and (SK9_RS13970 or SK9_RS13690)
   MetaNetX MNXR27805

106. L-methionine transport via ABC system (METabc)
   ATP [cytosol] + H2O [cytosol] + L-methionine [extracellular space] → ADP [cytosol] + H+ [cytosol] + L-methionine [cytosol] + phosphate [cytosol]
   Genes: 1157458.3.136_23.peg or 1157458.3.695_23.peg or 1157458.3.696_24.peg or 1157458.3.697_25.peg or 1157458.3.753_23.peg or 1157458.3.754_24.peg or 1157458.3.755_25.peg
   MetaNetX MNXR3503

107. Menaquinone Secretion/ Uptake (Menaquinone 8) (MK8t)
   Menaquinone 8 [cytosol] ⇌ Menaquinone 8 [extracellular space]

108. mannitol transport via PEP:Pyr PTS (MNLpts)
   D-Mannitol [extracellular space] + Phosphoenolpyruvate [cytosol] → D-Mannitol 1-phosphate [cytosol] + Pyruvate [cytosol]
   Genes: (SK9_RS16705 or SK9_RS16685 or SK9_RS05770) and SK9_RS15120 and (SK9_RS16675 or SK9_RS16700) and (SK9_RS16675 or SK9_RS16700) and unknown gene
   MetaNetX MNXR38088

109. manganese transport via ABC system (MNabc), EC 3.6.3.35
   ATP [cytosol] + H2O [cytosol] + Mn2+ [extracellular space] → ADP [cytosol] + H+ [cytosol] + Mn2+ [cytosol] + phosphate [cytosol]
   Genes: unknown gene and SK9_RS13345 and SK9_RS13355 and SK9_RS13350
   MetaNetX MNXR19986

110. manganese transport in via proton symport (MNt2)
   H+ [extracellular space] + Mn2+ [extracellular space] → H+ [cytosol] + Mn2+ [cytosol]
   Genes: SK9_RS12200
   MetaNetX MNXR69476

111. Menaquinone 7 secretion (MQN7te)
   Menaquinone 7 [cytosol] → Menaquinone 7 [extracellular space]

112. Nicotinic acid transport in via ABC transporter (NACabc)
   ATP [cytosol] + H2O [cytosol] + Nicotinate [extracellular space] → ADP [cytosol] + H+ [cytosol] + Nicotinate [cytosol] + phosphate [cytosol]
   Genes: 1157458.3.1325.peg

113. Sodium Proton Antiporter (H:Na Is 1:1) (NAt3_1)
   H+ [extracellular space] + Sodium [cytosol] ⇌ H+ [cytosol] + Sodium [extracellular space]
   Genes: (SK9_RS09865 or SK9_RS07900) or (unknown gene and (SK9_RS09865 or SK9_RS07900))
   MetaNetX MNXR101803

114. Transport of Ammonium ion (NH4tb), EC 3.2.1.18
   Ammonium [extracellular space] ⇌ Ammonium [cytosol]
   MetaNetX MNXR82602

115. O2 transport in via diffusion (O2t5i)
   O2 [extracellular space] → O2 [cytosol]

116. Lead (Pb+2) ABC transporter (PBt)
   ATP [cytosol] + H2O [cytosol] + Lead [cytosol] → ADP [cytosol] + H+ [cytosol] + Lead [extracellular space] + phosphate [cytosol]
   Genes: SK9_RS11785 or SK9_RS06675 or SK9_RS11780 or SK9_RS08890 or SK9_RS15260 or SK9_RS11815
   MetaNetX MNXR94339

117. phosphate transport via ABC system (PIabc), EC 3.6.3.27
   ATP [cytosol] + H2O [cytosol] + phosphate [extracellular space] → ADP [cytosol] + H+ [cytosol] + 2 phosphate [cytosol]
   Genes: (SK9_RS12310 or SK9_RS11680) and (SK9_RS12290 or SK9_RS12295) and SK9_RS12300 and SK9_RS12305
   MetaNetX MNXR4293

118. Pantothenate transport via ECF transporter (PNTOabc)
   ATP [cytosol] + H2O [cytosol] + (R)-Pantothenate [extracellular space] → ADP [cytosol] + H+ [cytosol] + phosphate [cytosol] + (R)-Pantothenate [cytosol]
   Genes: 1157458.3.2025.peg or 1157458.3.804.peg

119. L-proline transport via ABC system (PROabc)
   ATP [cytosol] + H2O [cytosol] + L-proline [extracellular space] → ADP [cytosol] + H+ [cytosol] + phosphate [cytosol] + L-proline [cytosol]
   Genes: SK9_RS08105 or SK9_RS08100
   MetaNetX MNXR4453

120. Putrescine-ABC transport (PTRCabc), EC 3.6.3.31
   ATP [cytosol] + H2O [cytosol] + Putrescine [extracellular space] → ADP [cytosol] + H+ [cytosol] + phosphate [cytosol] + Putrescine [cytosol]
   Genes: SK9_RS14225 and SK9_RS14235 and unknown gene and SK9_RS14230 and SK9_RS14220 and unknown genes
   MetaNetX MNXR29076

121. Ubiquinone-8 uptake via ABC transporter (Q8abc)
   ATP [cytosol] + H2O [cytosol] + Ubiquinone-8 [extracellular space] → ADP [cytosol] + H+ [cytosol] + phosphate [cytosol] + Ubiquinone-8 [cytosol]

122. riboflavin transport in via proton symport reversible (RIBFLVt2r)
   H+ [extracellular space] + Riboflavin [extracellular space] ⇌ H+ [cytosol] + Riboflavin [cytosol]
   Genes: SK9_RS07800
   MetaNetX MNXR4624

123. Riboflavin Transport (ATP Dependent) (RIBFLVt3)
   ATP [cytosol] + H2O [cytosol] + Riboflavin [extracellular space] → ADP [cytosol] + H+ [cytosol] + phosphate [cytosol] + Riboflavin [cytosol]
   Genes: 1157458.3.1699.peg
   MetaNetX MNXR104031

124. salicin transport via PEP:Pyr PTS (SALCpts)
   Phosphoenolpyruvate [cytosol] + Salicin [extracellular space] → Pyruvate [cytosol] + Salicin 6-phosphate [cytosol]
   Genes: SK9_RS15120 and (SK9_RS06745 or SK9_RS13875 or SK9_RS05860) and (SK9_RS13875 or SK9_RS05860 or SK9_RS06745) and (SK9_RS13875 or SK9_RS05860 or SK9_RS06745) and unknown gene
   MetaNetX MNXR55898

125. D sorbitol transport via PEPPyr PTS (SBTpts)
   Phosphoenolpyruvate [cytosol] + D-glucitol [extracellular space] → Pyruvate [cytosol] + D-Sorbitol 6-phosphate [cytosol]
   Genes: unknown gene and (SK9_RS16625 or SK9_RS10195) and SK9_RS10210 and SK9_RS15120 and SK9_RS10205
   MetaNetX MNXR4785

126. L-serine reversible transport via proton symport (SERt2r)
   H+ [extracellular space] + L-serine [extracellular space] ⇌ H+ [cytosol] + L-serine [cytosol]
   Genes: SK9_RS05020 or SK9_RS05705
   MetaNetX MNXR104352

127. Siroheme transport via ABC system (SHEMEabc)
   ATP [cytosol] + H2O [cytosol] + Siroheme [extracellular space] → ADP [cytosol] + H+ [cytosol] + phosphate [cytosol] + Siroheme [cytosol]

128. sulfate transport in via proton symport (SO4t2)
   H+ [extracellular space] + sulfate [extracellular space] ⇌ H+ [cytosol] + sulfate [cytosol]
   Genes: SK9_RS14540
   MetaNetX MNXR4870

129. spermidine transport via ABC system (SPMDabc), EC 3.6.3.31
   ATP [cytosol] + H2O [cytosol] + Spermidine [extracellular space] → ADP [cytosol] + H+ [cytosol] + phosphate [cytosol] + Spermidine [cytosol]
   Genes: unknown gene and SK9_RS14220 and unknown gene and SK9_RS14225 and unknown gene and SK9_RS14235 and SK9_RS14230
   MetaNetX MNXR29075

130. succinate transport via proton symport (SUCCt2r)
   H+ [extracellular space] + Succinate [extracellular space] ⇌ H+ [cytosol] + Succinate [cytosol]
   MetaNetX MNXR4949

131. sucrose transport via PEP:Pyr PTS (SUCpts), EC 2.7.1.69
   Phosphoenolpyruvate [cytosol] + Sucrose [extracellular space] → Pyruvate [cytosol] + Sucrose 6-phosphate [cytosol]
   Genes: SK9_RS15120 and (SK9_RS14035 or SK9_RS11450 or SK9_RS07245) and (SK9_RS14035 or SK9_RS07245 or SK9_RS11450) and unknown gene
   MetaNetX MNXR4963

132. thiamine transport via ABC system (THMabc)
   ATP [cytosol] + H2O [cytosol] + Thiamin [extracellular space] → ADP [cytosol] + H+ [cytosol] + phosphate [cytosol] + Thiamin [cytosol]
   Genes: 1157458.3.1764_24.peg or 1157458.3.1765_23.peg or 1157458.3.1766_25.peg
   MetaNetX MNXR5051

133. L-threonine reversible transport via proton symport (THRt2r)
   H+ [extracellular space] + L-threonine [extracellular space] ⇌ H+ [cytosol] + L-threonine [cytosol]
   MetaNetX MNXR5067

134. trehalose transport via PEP:Pyr PTS (TREpts), EC 2.7.1.69
   Phosphoenolpyruvate [cytosol] + Trehalose [extracellular space] → Pyruvate [cytosol] + alpha,alpha-Trehalose 6-phosphate [cytosol]
   Genes: SK9_RS04970 and unknown gene and SK9_RS15120 and SK9_RS04970
   MetaNetX MNXR5126

135. L-tryptophan reversible transport via proton symport (TRPt2r)
   H+ [extracellular space] + L-tryptophan [extracellular space] ⇌ H+ [cytosol] + L-tryptophan [cytosol]
   MetaNetX MNXR5145

136. Tyramine transport in via proton symport reversible (TYMt2r)
   H+ [extracellular space] + Tyramine [extracellular space] ⇌ H+ [cytosol] + Tyramine [cytosol]

137. L-tyrosine reversible transport via proton symport (TYRt2r)
   H+ [extracellular space] + L-tyrosine [extracellular space] ⇌ H+ [cytosol] + L-tyrosine [cytosol]
   Genes: 1157458.3.466.peg or 1157458.3.533.peg
   MetaNetX MNXR5180

138. uracil transport in via proton symport (URAt2)
   H+ [extracellular space] + uracil [extracellular space] → H+ [cytosol] + uracil [cytosol]
   Genes: SK9_RS09385

139. L-valine reversible transport via proton symport (VALt2r)
   H+ [extracellular space] + L-valine [extracellular space] ⇌ H+ [cytosol] + L-valine [cytosol]
   Genes: SK9_RS05010 or SK9_RS12120
   MetaNetX MNXR5323

140. L-Valine Transport in via Sodium Symport (VALt4)
   Sodium [extracellular space] + L-valine [extracellular space] → Sodium [cytosol] + L-valine [cytosol]
   Genes: 1157458.3.317_27.peg
   MetaNetX MNXR105189

141. xanthine transport in via proton symport (XANt2)
   H+ [extracellular space] + Xanthine [extracellular space] → H+ [cytosol] + Xanthine [cytosol]
   Genes: 1157458.3.1800.peg

142. D-Xylose Reversible Transport (XYLt)
   aldehydo-D-xylose [extracellular space] ⇌ aldehydo-D-xylose [cytosol]
   Genes: SK9_RS16580
   MetaNetX MNXR105270

143. Major Facilitator(MFS) TCDB:2.A.1.14.6 (r2137)
   Chloride [extracellular space] ⇌ Chloride [cytosol]
   Genes: SK9_RS11885
   MetaNetX MNXR1218

144. 7-Aminoclonazepam transport, reversible, hypothetical reaction (t7ACZP)
   7-Aminoclonazepam [extracellular space] ⇌ 7-Aminoclonazepam [cytosol]

145. 7-Amino Nitrozepam transport, reversible, hypothetical reaction (tANZP)
   7-Amino Nitrozepam [extracellular space] ⇌ 7-Amino Nitrozepam [cytosol]

146. Chloramphenicol transport, reversible, hypothetical reaction (tCAP)
   Chloramphenicol [extracellular space] ⇌ Chloramphenicol [cytosol]

147. Clonazepam transport, reversible, hypothetical reaction (tCZP)
   Clonazepam [extracellular space] ⇌ Clonazepam [cytosol]

148. Transport of 1,4-Dihydroxy-2-naphthoate, hypothetical reaction (tDHNA)
   1,4-Dihydroxy-2-naphthoate [extracellular space] ⇌ 1,4-Dihydroxy-2-naphthoate [cytosol]

149. Nitrosochloramphenicol transport, reversible, hypothetical reaction (tNCAP)
   Nitrosochloramphenicol [extracellular space] ⇌ Nitrosochloramphenicol [cytosol]

150. Nitrazepam transport, reversible, hypothetical reaction (tNZP)
   Nitrazepam, Benzalin, Neozepam [extracellular space] ⇌ Nitrazepam, Benzalin, Neozepam [cytosol]

151. Copper transport via ABC system (Cuabc), EC 3.6.3.4
   ATP [cytosol] + Cu2+ [extracellular space] + H2O [cytosol] → ADP [cytosol] + Cu2+ [cytosol] + H+ [cytosol] + phosphate [cytosol]
   Genes: SK9_RS06690 or SK9_RS11815 or SK9_RS06675 or SK9_RS11785 or SK9_RS11780 or SK9_RS08890 or SK9_RS15260
   MetaNetX MNXR19990

152. Copper export via ATPase (Cut1), EC 3.6.3, 3.6.3.4
   ATP [cytosol] + Cu2+ [cytosol] + H2O [cytosol] → ADP [cytosol] + Cu2+ [extracellular space] + H+ [cytosol] + phosphate [cytosol]
   Genes: SK9_RS11780 or SK9_RS06675 or SK9_RS11785 or SK9_RS15260 or SK9_RS08890 or SK9_RS06690 or SK9_RS11815
   MetaNetX MNXR19990

153. Folate Transport by ABCa11 (FOLABCCte)
   ATP [cytosol] + Folate [cytosol] + H2O [cytosol] → ADP [cytosol] + Folate [extracellular space] + H+ [cytosol] + phosphate [cytosol]
   Genes: 1157458.3.1328_25.peg or 1157458.3.1731_25.peg or 1157458.3.256_27.peg or 1157458.3.257_27.peg or 1157458.3.258_26.peg

154. Folate Transport via Proton Symport (FOLt)
   Folate [extracellular space] + H+ [extracellular space] ⇌ Folate [cytosol] + H+ [cytosol]
   MetaNetX MNXR99612

155. magnesium transport via ABC system (MG2abc), EC 3.6.3.2
   ATP [cytosol] + H2O [cytosol] + magnesium [extracellular space] → ADP [cytosol] + H+ [cytosol] + magnesium [cytosol] + phosphate [cytosol]
   MetaNetX MNXR3513

156. magnesium transport in/out via permease (no H+) (MGt5)
   magnesium [cytosol] ⇌ magnesium [extracellular space]
   Genes: SK9_RS14655
   MetaNetX MNXR3516

157. D-ribose transport out via ABC system (RIBABCte)
   ATP [cytosol] + H2O [cytosol] + D-ribose [cytosol] → ADP [cytosol] + H+ [cytosol] + phosphate [cytosol] + D-ribose [extracellular space]
   Genes: unknown gene and SK9_RS06205 and unknown genes
   MetaNetX MNXR69860

158. D-ribose transport via ABC system (RIBabc), EC 3.6.3.17
   ATP [cytosol] + H2O [cytosol] + D-ribose [extracellular space] → ADP [cytosol] + H+ [cytosol] + phosphate [cytosol] + D-ribose [cytosol]
   Genes: unknown genes and SK9_RS06205 and unknown gene
   MetaNetX MNXR69860